Pathway: Fatty acid metabolism - Nocardiopsis eucommiae
KEGG pathway nec01212
Organism: Nocardiopsis eucommiae (Prokaryotes > Bacteria > Actinomycetota > Nocardiopsis)
The steps and any description are KEGG's general ones. This genome's genes are matched to them by orthology.
Class: Pathway map

Reactions:
- Acetoacetyl-[acp] => (3R)-3-Hydroxybutanoyl-[acyl-carrier protein]. (3R)-3-Hydroxybutanoyl-[acyl-carrier protein] + NADP+ <=> Acetoacetyl-[acp] + NADPH + H+ (R04533, EC 1.1.1.100). Catalysed by 3-oxoacyl-[acyl-carrier protein] reductase: KGD82_07260, fabG (KGD82_10965), KGD82_14375, KGD82_15720, fabG (KGD82_20225), KGD82_20660.
- 3-Oxohexanoyl-[acp] => (3R)-3-Hydroxyhexanoyl-[acyl-carrier protein]. (3R)-3-Hydroxyhexanoyl-[acyl-carrier protein] + NADP+ <=> 3-Oxohexanoyl-[acp] + NADPH + H+ (R04953, EC 1.1.1.100). Catalysed by 3-oxoacyl-[acyl-carrier protein] reductase: KGD82_07260, fabG, KGD82_14375, KGD82_15720, KGD82_20660.
- 3-Oxooctanoyl-[acp] => (3R)-3-Hydroxyoctanoyl-[acyl-carrier protein]. (3R)-3-Hydroxyoctanoyl-[acyl-carrier protein] + NADP+ <=> 3-Oxooctanoyl-[acp] + NADPH + H+ (R04536, EC 1.1.1.100). Catalysed by 3-oxoacyl-[acyl-carrier protein] reductase: KGD82_07260, fabG, KGD82_14375, KGD82_15720, KGD82_20660.
- 3-Oxodecanoyl-[acp] => (3R)-3-Hydroxydecanoyl-[acyl-carrier protein]. (3R)-3-Hydroxydecanoyl-[acyl-carrier protein] + NADP+ <=> 3-Oxodecanoyl-[acp] + NADPH (R04534, EC 1.1.1.100). Catalysed by 3-oxoacyl-[acyl-carrier protein] reductase: KGD82_07260, fabG, KGD82_14375, KGD82_15720, KGD82_20660.
- 3-Oxododecanoyl-[acp] => (3R)-3-Hydroxydodecanoyl-[acyl-carrier protein]. (3R)-3-Hydroxydodecanoyl-[acyl-carrier protein] + NADP+ <=> 3-Oxododecanoyl-[acp] + NADPH + H+ (R04964, EC 1.1.1.100). Catalysed by 3-oxoacyl-[acyl-carrier protein] reductase: KGD82_07260, fabG, KGD82_14375, KGD82_15720, KGD82_20660.
- 3-Oxotetradecanoyl-[acp] => (3R)-3-Hydroxytetradecanoyl-[acyl-carrier protein]. (3R)-3-Hydroxytetradecanoyl-[acyl-carrier protein] + NADP+ <=> 3-Oxotetradecanoyl-[acp] + NADPH + H+ (R04566, EC 1.1.1.100). Catalysed by 3-oxoacyl-[acyl-carrier protein] reductase: KGD82_07260, fabG, KGD82_14375, KGD82_15720, KGD82_20660.
- 3-Oxohexadecanoyl-[acp] => (3R)-3-Hydroxypalmitoyl-[acyl-carrier protein]. (3R)-3-Hydroxypalmitoyl-[acyl-carrier protein] + NADP+ <=> 3-Oxohexadecanoyl-[acp] + NADPH + H+ (R04543, EC 1.1.1.100). Catalysed by 3-oxoacyl-[acyl-carrier protein] reductase: KGD82_07260, fabG, KGD82_14375, KGD82_15720, KGD82_20660.
- Palmitoyl-CoA => trans-Hexadec-2-enoyl-CoA. Palmitoyl-CoA + FAD <=> trans-Hexadec-2-enoyl-CoA + FADH2 (R01279, EC 1.3.3.6, 1.3.8.7, 1.3.8.8). Catalysed by acyl-CoA oxidase: KGD82_08565; acyl-CoA dehydrogenase: KGD82_07700; long-chain-acyl-CoA dehydrogenase: KGD82_02730.
- trans-Hexadec-2-enoyl-CoA <=> (S)-3-Hydroxyhexadecanoyl-CoA. (S)-3-Hydroxyhexadecanoyl-CoA <=> trans-Hexadec-2-enoyl-CoA + H2O (R04738, EC 4.2.1.17). Catalysed by enoyl-CoA hydratase: KGD82_21970.
- Tetradecanoyl-CoA => trans-Tetradec-2-enoyl-CoA. Tetradecanoyl-CoA + FAD <=> trans-Tetradec-2-enoyl-CoA + FADH2 (R03990, EC 1.3.3.6, 1.3.8.7, 1.3.8.8). Catalysed by acyl-CoA oxidase: KGD82_08565; acyl-CoA dehydrogenase: KGD82_07700; long-chain-acyl-CoA dehydrogenase: KGD82_02730.
- trans-Tetradec-2-enoyl-CoA <=> (S)-3-Hydroxytetradecanoyl-CoA. (S)-3-Hydroxytetradecanoyl-CoA <=> trans-Tetradec-2-enoyl-CoA + H2O (R04740, EC 4.2.1.17). Catalysed by enoyl-CoA hydratase: KGD82_21970.
- Lauroyl-CoA => 2-trans-Dodecenoyl-CoA. Lauroyl-CoA + FAD <=> 2-trans-Dodecenoyl-CoA + FADH2 (R03857, EC 1.3.3.6, 1.3.8.7, 1.3.8.8). Catalysed by acyl-CoA oxidase: KGD82_08565; acyl-CoA dehydrogenase: KGD82_07700; long-chain-acyl-CoA dehydrogenase: KGD82_02730.
- 2-trans-Dodecenoyl-CoA <=> (S)-3-Hydroxydodecanoyl-CoA. (S)-3-Hydroxydodecanoyl-CoA <=> 2-trans-Dodecenoyl-CoA + H2O (R04170, EC 4.2.1.17). Catalysed by enoyl-CoA hydratase: KGD82_21970.
- Decanoyl-CoA => trans-Dec-2-enoyl-CoA. Decanoyl-CoA + FAD <=> trans-Dec-2-enoyl-CoA + FADH2 (R04754, EC 1.3.3.6, 1.3.8.7, 1.3.8.8). Catalysed by acyl-CoA oxidase: KGD82_08565; acyl-CoA dehydrogenase: KGD82_07700; long-chain-acyl-CoA dehydrogenase: KGD82_02730.
- trans-Dec-2-enoyl-CoA <=> (S)-Hydroxydecanoyl-CoA. (S)-Hydroxydecanoyl-CoA <=> trans-Dec-2-enoyl-CoA + H2O (R04744, EC 4.2.1.17). Catalysed by enoyl-CoA hydratase: KGD82_21970.
- Octanoyl-CoA => trans-Oct-2-enoyl-CoA. Octanoyl-CoA + FAD <=> trans-Oct-2-enoyl-CoA + FADH2 (R03777, EC 1.3.3.6, 1.3.8.7, 1.3.8.8). Catalysed by acyl-CoA oxidase: KGD82_08565; acyl-CoA dehydrogenase: KGD82_07700; long-chain-acyl-CoA dehydrogenase: KGD82_02730.
- trans-Oct-2-enoyl-CoA <=> (S)-3-Hydroxyoctanoyl-CoA. (S)-3-Hydroxyoctanoyl-CoA <=> trans-Oct-2-enoyl-CoA + H2O (R04746, EC 4.2.1.17). Catalysed by enoyl-CoA hydratase: KGD82_21970.
- Hexanoyl-CoA => trans-Hex-2-enoyl-CoA. Hexanoyl-CoA + FAD <=> trans-Hex-2-enoyl-CoA + FADH2 (R04751, EC 1.3.3.6, 1.3.8.7, 1.3.8.8). Catalysed by acyl-CoA oxidase: KGD82_08565; acyl-CoA dehydrogenase: KGD82_07700; long-chain-acyl-CoA dehydrogenase: KGD82_02730.
- trans-Hex-2-enoyl-CoA <=> (S)-Hydroxyhexanoyl-CoA. (S)-Hydroxyhexanoyl-CoA <=> trans-Hex-2-enoyl-CoA + H2O (R04749, EC 4.2.1.17). Catalysed by enoyl-CoA hydratase: KGD82_21970.
- 3-Oxohexanoyl-CoA <=> Butanoyl-CoA + Acetyl-CoA. Acetyl-CoA + Butanoyl-CoA <=> CoA + 3-Oxohexanoyl-CoA (R01177, EC 2.3.1.9). Catalysed by acetyl-CoA C-acetyltransferase: KGD82_02740, KGD82_23075.
- Butanoyl-CoA <=> Crotonoyl-CoA. Butanoyl-CoA + FAD <=> FADH2 + Crotonoyl-CoA (R01175, EC 1.3.3.6, 1.3.8.7). Catalysed by acyl-CoA oxidase: KGD82_08565; acyl-CoA dehydrogenase: KGD82_07700.
- Crotonoyl-CoA <=> (S)-3-Hydroxybutanoyl-CoA. (S)-3-Hydroxybutanoyl-CoA <=> Crotonoyl-CoA + H2O (R03026, EC 4.2.1.17). Catalysed by enoyl-CoA hydratase: KGD82_21970.
- Acetoacetyl-CoA <=> Acetyl-CoA. 2 Acetyl-CoA <=> CoA + Acetoacetyl-CoA (R00238, EC 2.3.1.9). Catalysed by acetyl-CoA C-acetyltransferase: KGD82_02740, KGD82_23075.
- (6Z,9Z,12Z,15Z,18Z,21Z)-Tetracosahexaenoyl-CoA => (2E,6Z,9Z,12Z,15Z,18Z,21Z)-Tetracosaheptaenoyl-CoA. (6Z,9Z,12Z,15Z,18Z,21Z)-Tetracosahexaenoyl-CoA + Oxygen <=> (2E,6Z,9Z,12Z,15Z,18Z,21Z)-Tetracosaheptaenoyl-CoA + Hydrogen peroxide (R07934, EC 1.3.3.6). Catalysed by acyl-CoA oxidase: KGD82_08565.
- (6Z,9Z,12Z,15Z,18Z)-Tetracosapentaenoyl-CoA => (2E,6Z,9Z,12Z,15Z,18Z)-Tetracosahexaenoyl-CoA. (6Z,9Z,12Z,15Z,18Z)-Tetracosapentaenoyl-CoA + Oxygen <=> (2E,6Z,9Z,12Z,15Z,18Z)-Tetracosahexaenoyl-CoA + Hydrogen peroxide (R07950, EC 1.3.3.6). Catalysed by acyl-CoA oxidase: KGD82_08565.
- Acetyl-CoA => Malonyl-CoA. ATP + Acetyl-CoA + HCO3- <=> ADP + Orthophosphate + Malonyl-CoA (R00742, EC 6.4.1.2). Catalysed by acetyl-CoA/propionyl-CoA/long-chain acyl-CoA carboxylase, biotin carboxylase, biotin carboxyl carrier protein: KGD82_03795.
- Hexadecanoic acid => Palmitoyl-CoA. ATP + Hexadecanoic acid + CoA <=> AMP + Palmitoyl-CoA + Diphosphate (R01280, EC 6.2.1.3). Catalysed by long-chain-fatty-acid---CoA ligase: KGD82_08945.
- 3-Oxostearoyl-[acp] => (3R)-3-Hydroxyoctadecanoyl-[acyl-carrier protein]. 3-Oxostearoyl-[acp] + NADPH + H+ <=> (3R)-3-Hydroxyoctadecanoyl-[acyl-carrier protein] + NADP+ (R07763, EC 1.1.1.100). Catalysed by 3-oxoacyl-[acyl-carrier protein] reductase: KGD82_07260, fabG, KGD82_14375, KGD82_15720, KGD82_20660.

Modules complete in this genome:
- beta-Oxidation, acyl-CoA synthesis (M00086)
